One subsystem of AGORA2 Enterococcus faecium TX0133A, a genome-scale metabolic model of Enterococcus faecium TX0133A, version 2.01: 8 reactions and 12 genes.

1. Alanyl Aminopeptidase (Cys-Gly), EC 3.4.11.1, 3.4.11.2, 3.4.11.23, 3.4.13.-, 3.4.13.18
   L-cysteinylglycine + H2O => L-cysteine + Glycine  (cytosol)
   Genes: HMPREF9523_RS08265 or HMPREF9523_RS03305 or HMPREF9523_RS00130

2. Gamma-Glutamylcysteine Synthetase, EC 6.3.2.2
   ATP + L-cysteine + L-glutamate => ADP + gamma-L-Glutamyl-L-cysteine + H+ + phosphate  (cytosol)
   Genes: HMPREF9523_RS01560

3. Glutathione Synthetase, EC 6.3.2.3
   ATP + gamma-L-Glutamyl-L-cysteine + Glycine => ADP + Reduced glutathione + H+ + phosphate  (cytosol)
   Genes: HMPREF9523_RS01560

4. glutathione:NADP+ oxidoreductase (CoA-acylating)
   CoA + Reduced glutathione + NADP+ <=> CoA-glutathione + NADPH  (cytosol)
   Genes: HMPREF9523_RS14115 or E6A31_RS09565 [WP_002287759.1] or WP_002321526.1 or HMPREF9523_RS06050

5. Glutathione: 15-HPETE oxidoreductase
   15(S)-HPETE(1-) + 2 Reduced glutathione <=> Oxidized glutathione + H2O + (15S)-15-Hydroxy-5,8,11-cis-13-trans-eicosatetraenoate  (cytosol)
   Genes: WP_002301238.1

6. glutathione disulfide reductase, EC 1.8.1.7
   2 Reduced glutathione + NADP+ <=> Oxidized glutathione + H+ + NADPH  (cytosol)
   Genes: E6A31_RS05395 [WP_002289757.1] or HMPREF9523_RS13550

7. Glutathione Peroxidase, EC 1.11.1.9
   2 Reduced glutathione + Hydrogen peroxide => Oxidized glutathione + 2 H2O  (cytosol)
   Genes: WP_002301238.1 or WP_002301238.1

8. trypanothione:hydroperoxide oxidoreductase
   N1,N8-Bis(glutathionyl)spermidine + Hydroperoxide <=> H2O + ROH + Trypanothione disulfide  (cytosol)
   Genes: ahpC [WP_002288178.1]

Genes: HMPREF9523_RS08265, HMPREF9523_RS03305, HMPREF9523_RS00130, HMPREF9523_RS14115, E6A31_RS09565, WP_002321526.1, HMPREF9523_RS06050, HMPREF9523_RS01560, WP_002301238.1, E6A31_RS05395, HMPREF9523_RS13550, ahpC

Subsystem: Glutathione metabolism